Transport, extracellular in Homo sapiens (part 2 of 8)
Subsystem of Th2_Cell_SpecificModel (HelikarLab/COMO), a genome-scale metabolic model of Homo sapiens. It holds 1123 reactions and 104 genes.

158. Acetate Reversible Transport via Proton Symport
   Acetate [extracellular] + H+ [extracellular] ⇌ Acetate [cytoplasm] + H+ [cytoplasm]

159. Major Facilitator (Mfs) Tcdb:2.A.1.13.1
   2-Hydroxybutyrate [cytoplasm] + Acetate [extracellular] ⇌ 2-Hydroxybutyrate [extracellular] + Acetate [cytoplasm]
   Genes: SLC16A1

160. 2-Hydroxybutyrate Symport with Proton
   2-Hydroxybutyrate [extracellular] + H+ [extracellular] ⇌ 2-Hydroxybutyrate [cytoplasm] + H+ [cytoplasm]
   Genes: SLC16A3 or SLC16A7 or SLC16A1

161. Major Facilitator (Mfs) Tcdb:2.A.1.13.1
   2-Hydroxybutyrate [extracellular] + Acetoacetate [cytoplasm] ⇌ 2-Hydroxybutyrate [cytoplasm] + Acetoacetate [extracellular]
   Genes: SLC16A1

162. Major Facilitator (Mfs) Tcdb:2.A.1.13.1
   2-Hydroxybutyrate [cytoplasm] + Pyruvate [extracellular] ⇌ 2-Hydroxybutyrate [extracellular] + Pyruvate [cytoplasm]
   Genes: SLC16A1

163. Major Facilitator (Mfs) Tcdb:2.A.1.13.1
   2-Hydroxybutyrate [cytoplasm] + Formate [extracellular] ⇌ 2-Hydroxybutyrate [extracellular] + Formate [cytoplasm]
   Genes: SLC16A1

164. Major Facilitator (Mfs) Tcdb:2.A.1.13.1
   2-Hydroxybutyrate [cytoplasm] + Propionate [extracellular] ⇌ 2-Hydroxybutyrate [extracellular] + Propionate [cytoplasm]
   Genes: SLC16A1

165. Major Facilitator (Mfs) Tcdb:2.A.1.13.1
   2-Hydroxybutyrate [cytoplasm] + (S)-Lactate [extracellular] ⇌ 2-Hydroxybutyrate [extracellular] + (S)-Lactate [cytoplasm]
   Genes: SLC16A1

166. Major Facilitator (Mfs) Tcdb:2.A.1.13.1
   2-Hydroxybutyrate [cytoplasm] + Butyrate [extracellular] ⇌ 2-Hydroxybutyrate [extracellular] + Butyrate [cytoplasm]
   Genes: SLC16A1

167. Major Facilitator (Mfs) Tcdb:2.A.1.13.1
   2-Hydroxybutyrate [cytoplasm] + All-Trans-Retinoate [extracellular] ⇌ 2-Hydroxybutyrate [extracellular] + All-Trans-Retinoate [cytoplasm]
   Genes: SLC16A1

168. Major Facilitator (Mfs) Tcdb:2.A.1.13.1
   2-Hydroxybutyrate [cytoplasm] + 2-Oxoglutarate [extracellular] ⇌ 2-Hydroxybutyrate [extracellular] + 2-Oxoglutarate [cytoplasm]
   Genes: SLC16A1

169. Major Facilitator (Mfs) Tcdb:2.A.1.13.1
   2-Hydroxybutyrate [cytoplasm] + (R)-3-Hydroxybutyrate [extracellular] ⇌ 2-Hydroxybutyrate [extracellular] + (R)-3-Hydroxybutyrate [cytoplasm]
   Genes: SLC16A1

170. (R)-3-Hydroxybutanoate Transport via H+ Symport
   (R)-3-Hydroxybutyrate [extracellular] + H+ [extracellular] ⇌ (R)-3-Hydroxybutyrate [cytoplasm] + H+ [cytoplasm]

171. Major Facilitator (Mfs) Tcdb:2.A.1.13.1
   (R)-3-Hydroxybutyrate [cytoplasm] + Pyruvate [extracellular] ⇌ (R)-3-Hydroxybutyrate [extracellular] + Pyruvate [cytoplasm]
   Genes: SLC16A1

172. Major Facilitator (Mfs) Tcdb:2.A.1.13.1
   2-Oxoglutarate [extracellular] + (R)-3-Hydroxybutyrate [cytoplasm] ⇌ 2-Oxoglutarate [cytoplasm] + (R)-3-Hydroxybutyrate [extracellular]
   Genes: SLC16A1

173. Transport of 2-Oxoadipate by Alpha-Ketoglutarate Antiport
   2-Oxoadipate [cytoplasm] + 2-Oxoglutarate [extracellular] ⇌ 2-Oxoadipate [extracellular] + 2-Oxoglutarate [cytoplasm]
   Note: similar transport mechanism for mitochondrial transport of 2-oxoadipate, EntrezGene ID: 89874

174. Major Facilitator (Mfs) Tcdb:2.A.1.13.1
   2-Oxoglutarate [cytoplasm] + Pyruvate [extracellular] ⇌ 2-Oxoglutarate [extracellular] + Pyruvate [cytoplasm]
   Genes: SLC16A1

175. Tcdb:2.A.29.2.4 Tcdb:2.A.29.16.1
   2-Oxoglutarate [extracellular] + Sodium [extracellular] → 2-Oxoglutarate [cytoplasm] + Sodium [cytoplasm]
   Genes: SLC25A19 or SLC25A21

176. Major Facilitator (Mfs) Tcdb:2.A.1.13.1
   Acetate [cytoplasm] + 2-Oxoglutarate [extracellular] ⇌ Acetate [extracellular] + 2-Oxoglutarate [cytoplasm]
   Genes: SLC16A1

177. Active Transport
   Acetate [extracellular] + Sodium [extracellular] → Acetate [cytoplasm] + Sodium [cytoplasm]

178. Major Facilitator (Mfs) Tcdb:2.A.1.13.1
   Acetate [cytoplasm] + Pyruvate [extracellular] ⇌ Acetate [extracellular] + Pyruvate [cytoplasm]
   Genes: SLC16A1

179. Major Facilitator (Mfs) Tcdb:2.A.1.13.1
   Acetate [extracellular] + Formate [cytoplasm] ⇌ Acetate [cytoplasm] + Formate [extracellular]
   Genes: SLC16A1

180. Major Facilitator (Mfs) Tcdb:2.A.1.13.1
   Acetate [extracellular] + Propionate [cytoplasm] ⇌ Acetate [cytoplasm] + Propionate [extracellular]
   Genes: SLC16A1

181. Major Facilitator (Mfs) Tcdb:2.A.1.13.1
   Acetate [extracellular] + (S)-Lactate [cytoplasm] ⇌ Acetate [cytoplasm] + (S)-Lactate [extracellular]
   Genes: SLC16A1

182. Major Facilitator (Mfs) Tcdb:2.A.1.13.1
   Acetate [extracellular] + Butyrate [cytoplasm] ⇌ Acetate [cytoplasm] + Butyrate [extracellular]
   Genes: SLC16A1

183. Major Facilitator (Mfs) Tcdb:2.A.1.13.1
   Acetate [extracellular] + All-Trans-Retinoate [cytoplasm] ⇌ Acetate [cytoplasm] + All-Trans-Retinoate [extracellular]
   Genes: SLC16A1

184. Major Facilitator (Mfs) Tcdb:2.A.1.13.1
   Acetate [extracellular] + (R)-3-Hydroxybutyrate [cytoplasm] ⇌ Acetate [cytoplasm] + (R)-3-Hydroxybutyrate [extracellular]
   Genes: SLC16A1

185. Major Facilitator (Mfs) Tcdb:2.A.1.13.1
   (R)-3-Hydroxybutyrate [cytoplasm] + Formate [extracellular] ⇌ (R)-3-Hydroxybutyrate [extracellular] + Formate [cytoplasm]
   Genes: SLC16A1

186. Major Facilitator (Mfs) Tcdb:2.A.1.13.1
   (R)-3-Hydroxybutyrate [cytoplasm] + Propionate [extracellular] ⇌ (R)-3-Hydroxybutyrate [extracellular] + Propionate [cytoplasm]
   Genes: SLC16A1

187. Major Facilitator (Mfs) Tcdb:2.A.1.13.1
   Acetoacetate [extracellular] + (R)-3-Hydroxybutyrate [cytoplasm] ⇌ Acetoacetate [cytoplasm] + (R)-3-Hydroxybutyrate [extracellular]
   Genes: SLC16A1

188. Major Facilitator (Mfs) Tcdb:2.A.1.13.1
   Acetoacetate [cytoplasm] + Formate [extracellular] ⇌ Acetoacetate [extracellular] + Formate [cytoplasm]
   Genes: SLC16A1

189. Major Facilitator (Mfs) Tcdb:2.A.1.13.1
   Acetoacetate [cytoplasm] + Propionate [extracellular] ⇌ Acetoacetate [extracellular] + Propionate [cytoplasm]
   Genes: SLC16A1

190. Major Facilitator (Mfs) Tcdb:2.A.1.13.1
   Acetoacetate [cytoplasm] + All-Trans-Retinoate [extracellular] ⇌ Acetoacetate [extracellular] + All-Trans-Retinoate [cytoplasm]
   Genes: SLC16A1

191. Major Facilitator (Mfs) Tcdb:2.A.1.13.1
   Acetoacetate [cytoplasm] + 2-Oxoglutarate [extracellular] ⇌ Acetoacetate [extracellular] + 2-Oxoglutarate [cytoplasm]
   Genes: SLC16A1

192. Major Facilitator (Mfs) Tcdb:2.A.1.13.1
   Acetoacetate [extracellular] + Butyrate [cytoplasm] ⇌ Acetoacetate [cytoplasm] + Butyrate [extracellular]
   Genes: SLC16A1

193. Butyrate Transport via Proton Symport, Reversible
   Butyrate [extracellular] + H+ [extracellular] ⇌ Butyrate [cytoplasm] + H+ [cytoplasm]
   Genes: SLC16A1

194. HMR_0155
   Butyrate [extracellular] ⇌ Butyrate [cytoplasm]
   Genes: SLC27A6 or FABP3 or SLC27A1 or CD36 or SLC27A3 or FABP2 or FABP1 or FABP7 or FABP5 or SLC27A4 or FABP6 or FABP4 or FABP12 or FABP9

195. Major Facilitator (Mfs) Tcdb:2.A.1.13.1
   Butyrate [cytoplasm] + Pyruvate [extracellular] ⇌ Butyrate [extracellular] + Pyruvate [cytoplasm]
   Genes: SLC16A1

196. Major Facilitator (Mfs) Tcdb:2.A.1.13.1
   2-Oxoglutarate [extracellular] + Butyrate [cytoplasm] ⇌ 2-Oxoglutarate [cytoplasm] + Butyrate [extracellular]
   Genes: SLC16A1

197. Major Facilitator (Mfs) Tcdb:2.A.1.13.1
   2-Oxoglutarate [extracellular] + Formate [cytoplasm] ⇌ 2-Oxoglutarate [cytoplasm] + Formate [extracellular]
   Genes: SLC16A1

198. Major Facilitator (Mfs) Tcdb:2.A.1.13.1
   2-Oxoglutarate [extracellular] + Propionate [cytoplasm] ⇌ 2-Oxoglutarate [cytoplasm] + Propionate [extracellular]
   Genes: SLC16A1

199. Major Facilitator (Mfs) Tcdb:2.A.1.13.1
   2-Oxoglutarate [extracellular] + (S)-Lactate [cytoplasm] ⇌ 2-Oxoglutarate [cytoplasm] + (S)-Lactate [extracellular]
   Genes: SLC16A1

200. Major Facilitator (Mfs) Tcdb:2.A.1.13.1
   2-Oxoglutarate [extracellular] + All-Trans-Retinoate [cytoplasm] ⇌ 2-Oxoglutarate [cytoplasm] + All-Trans-Retinoate [extracellular]
   Genes: SLC16A1

201. Major Facilitator (Mfs) Tcdb:2.A.1.13.1
   Pyruvate [extracellular] + All-Trans-Retinoate [cytoplasm] ⇌ Pyruvate [cytoplasm] + All-Trans-Retinoate [extracellular]
   Genes: SLC16A1

202. Transport of Pyruvate Reversible via Proton Symport
   H+ [extracellular] + Pyruvate [extracellular] ⇌ H+ [cytoplasm] + Pyruvate [cytoplasm]
   Genes: SLC16A3 or SLC16A7 or SLC16A1

203. Major Facilitator (Mfs) Tcdb:2.A.1.13.1
   Formate [cytoplasm] + Pyruvate [extracellular] ⇌ Formate [extracellular] + Pyruvate [cytoplasm]
   Genes: SLC16A1

204. Major Facilitator (Mfs) Tcdb:2.A.1.13.1
   Formate [extracellular] + Propionate [cytoplasm] ⇌ Formate [cytoplasm] + Propionate [extracellular]
   Genes: SLC16A1

205. Major Facilitator (Mfs) Tcdb:2.A.1.13.1
   Formate [extracellular] + (S)-Lactate [cytoplasm] ⇌ Formate [cytoplasm] + (S)-Lactate [extracellular]
   Genes: SLC16A1

206. Major Facilitator (Mfs) Tcdb:2.A.1.13.1
   Butyrate [cytoplasm] + Formate [extracellular] ⇌ Butyrate [extracellular] + Formate [cytoplasm]
   Genes: SLC16A1

207. Major Facilitator (Mfs) Tcdb:2.A.1.13.1
   Butyrate [cytoplasm] + Propionate [extracellular] ⇌ Butyrate [extracellular] + Propionate [cytoplasm]
   Genes: SLC16A1

208. Major Facilitator (Mfs) Tcdb:2.A.1.13.1
   Butyrate [cytoplasm] + (S)-Lactate [extracellular] ⇌ Butyrate [extracellular] + (S)-Lactate [cytoplasm]
   Genes: SLC16A1

209. Major Facilitator (Mfs) Tcdb:2.A.1.13.1
   Butyrate [extracellular] + All-Trans-Retinoate [cytoplasm] ⇌ Butyrate [cytoplasm] + All-Trans-Retinoate [extracellular]
   Genes: SLC16A1

210. Major Facilitator (Mfs) Tcdb:2.A.1.13.1
   (R)-3-Hydroxybutyrate [cytoplasm] + Butyrate [extracellular] ⇌ (R)-3-Hydroxybutyrate [extracellular] + Butyrate [cytoplasm]
   Genes: SLC16A1

211. Major Facilitator (Mfs) Tcdb:2.A.1.13.1
   (R)-3-Hydroxybutyrate [cytoplasm] + (S)-Lactate [extracellular] ⇌ (R)-3-Hydroxybutyrate [extracellular] + (S)-Lactate [cytoplasm]
   Genes: SLC16A1

212. Major Facilitator (Mfs) Tcdb:2.A.1.13.1
   (R)-3-Hydroxybutyrate [cytoplasm] + All-Trans-Retinoate [extracellular] ⇌ (R)-3-Hydroxybutyrate [extracellular] + All-Trans-Retinoate [cytoplasm]
   Genes: SLC16A1

213. Major Facilitator (Mfs) Tcdb:2.A.1.13.1
   Formate [extracellular] + All-Trans-Retinoate [cytoplasm] ⇌ Formate [cytoplasm] + All-Trans-Retinoate [extracellular]
   Genes: SLC16A1

214. Major Facilitator (Mfs) Tcdb:2.A.1.13.1
   Propionate [extracellular] + All-Trans-Retinoate [cytoplasm] ⇌ Propionate [cytoplasm] + All-Trans-Retinoate [extracellular]
   Genes: SLC16A1

215. Major Facilitator (Mfs) Tcdb:2.A.1.13.1
   Propionate [cytoplasm] + Pyruvate [extracellular] ⇌ Propionate [extracellular] + Pyruvate [cytoplasm]
   Genes: SLC16A1

216. Propionate Transport, Diffusion
   Propionate [extracellular] → Propionate [cytoplasm]

217. Major Facilitator (Mfs) Tcdb:2.A.1.13.1
   (S)-Lactate [cytoplasm] + Propionate [extracellular] ⇌ (S)-Lactate [extracellular] + Propionate [cytoplasm]
   Genes: SLC16A1

218. Major Facilitator (Mfs) Tcdb:2.A.1.13.1
   (S)-Lactate [cytoplasm] + Pyruvate [extracellular] ⇌ (S)-Lactate [extracellular] + Pyruvate [cytoplasm]
   Genes: SLC16A1

219. Major Facilitator (Mfs) Tcdb:2.A.1.13.1
   (S)-Lactate [extracellular] + All-Trans-Retinoate [cytoplasm] ⇌ (S)-Lactate [cytoplasm] + All-Trans-Retinoate [extracellular]
   Genes: SLC16A1

220. Retinoic Acid Transport
   All-Trans-Retinoate [cytoplasm] ⇌ All-Trans-Retinoate [extracellular]

221. K+-Cl- Symporter (NH4+)
   Chloride [extracellular] + Ammonium [extracellular] ⇌ Chloride [cytoplasm] + Ammonium [cytoplasm]
   Genes: SLC12A4 or SLC12A7 or SLC12A6

222. K+-Cl- Symport
   Chloride [extracellular] + Potassium [extracellular] ⇌ Chloride [cytoplasm] + Potassium [cytoplasm]
   Genes: SLC12A7 or SLC12A5 or SLC12A6 or SLC12A4

223. Transport of L-Cysteate, Taurine Transport System
   L-Cysteic Acid [extracellular] + Chloride [extracellular] + 2 Sodium [extracellular] ⇌ L-Cysteic Acid [cytoplasm] + Chloride [cytoplasm] + 2 Sodium [cytoplasm]

224. Na+-K+-Cl- Symport (NH4+)
   2 Chloride [extracellular] + Sodium [extracellular] + Ammonium [extracellular] ⇌ 2 Chloride [cytoplasm] + Sodium [cytoplasm] + Ammonium [cytoplasm]
   Genes: SLC12A1 or SLC12A2

225. Na+-K+-Cl- Symport
   2 Chloride [extracellular] + Potassium [extracellular] + Sodium [extracellular] ⇌ 2 Chloride [cytoplasm] + Potassium [cytoplasm] + Sodium [cytoplasm]
   Genes: SLC12A1 or SLC12A2

226. K Transport
   H+ [cytoplasm] + Potassium [extracellular] ⇌ H+ [extracellular] + Potassium [cytoplasm]

227. Transport of Hippurate (Benzoylglycine), Extracellular
   N-Benzoylglycinate [cytoplasm] ⇌ N-Benzoylglycinate [extracellular]

228. Bilirubin Monoglucuronide Transport Mdr
   ATP [cytoplasm] + Mono(Glucosyluronic Acid)Bilirubin [cytoplasm] + H2O [cytoplasm] → ADP [cytoplasm] + Mono(Glucosyluronic Acid)Bilirubin [extracellular] + H+ [cytoplasm] + Orthophosphate [cytoplasm]
   Genes: ABCC1

229. Transport of Biliverdin
   Biliverdin [cytoplasm] + Sodium [cytoplasm] ⇌ Biliverdin [extracellular] + Sodium [extracellular]
   Note: no evidence for such reaction, similar transport as bilirubin is assumed.

230. Benzoate Transport (Diffusion)
   Benzoate [extracellular] ⇌ Benzoate [cytoplasm]

231. (S)-2-Aminobutanoate
   (S)-2-Aminobutanoate [cytoplasm] ⇌ (S)-2-Aminobutanoate [extracellular]
   Note: no evidence for such reaction,diffusion is assumed.

232. Transport of 5Alpha-Pregnane-3, 20-Dione, Extracellular
   5Alpha-Pregnane-3,20-Dione [cytoplasm] + ATP [cytoplasm] + H2O [cytoplasm] → 5Alpha-Pregnane-3,20-Dione [extracellular] + ADP [cytoplasm] + H+ [cytoplasm] + Orthophosphate [cytoplasm]
   Genes: ABCB1
   Note: Our studies indicate that several sex-steroid hormones are substrates for P-gp-mediated transport and are also able to induce P-gp expression at both the protein and mRNA level in vitro. Stimulation of P-gp ATPase catalytic activity by steroid hormones was also observed, suggesting physical interactions and identifying a need for further investigations to understand the in vivo effects of endogenous and synthetic steroid hormones on the expression and function of P-gp.

233. Transport of 13(S)-HPODE, Active
   13-L-Hydroperoxylinoleic Acid [cytoplasm] + ATP [cytoplasm] + H2O [cytoplasm] → 13-L-Hydroperoxylinoleic Acid [extracellular] + ADP [cytoplasm] + H+ [cytoplasm] + Orthophosphate [cytoplasm]
   Note: Energy required for efflux of long chain fatty acids. We surmised that E. coli already possesses the ability to secrete FFA via native drug efflux pumps or other transport machinery and sought to identify the genes responsible in this study such that they could be overexpressed to allow improved production of FFA.

234. Transport of 13(S)-HPODE, Diffusion
   13-L-Hydroperoxylinoleic Acid [cytoplasm] ⇌ 13-L-Hydroperoxylinoleic Acid [extracellular]
   Note: no evidence for such reaction,diffusion is assumed.

235. Transport of 5(S)-HETE, Active Transport
   5-Hydroxyeicosatetraenoate [cytoplasm] + ATP [cytoplasm] + H2O [cytoplasm] → 5-Hydroxyeicosatetraenoate [extracellular] + ADP [cytoplasm] + H+ [cytoplasm] + Orthophosphate [cytoplasm]
   Note: Energy required for efflux of long chain fatty acids. We surmised that E. coli already possesses the ability to secrete FFA via native drug efflux pumps or other transport machinery and sought to identify the genes responsible in this study such that they could be overexpressed to allow improved production of FFA.

236. Transport of 5(S)-HETE, Diffusion
   5-Hydroxyeicosatetraenoate [cytoplasm] ⇌ 5-Hydroxyeicosatetraenoate [extracellular]
   Note: no evidence for such reaction,diffusion is assumed.

237. Transport of 2-Hydroxyestrone, Extracellular
   2-Hydroxyestrone [cytoplasm] + ATP [cytoplasm] + H2O [cytoplasm] → 2-Hydroxyestrone [extracellular] + ADP [cytoplasm] + H+ [cytoplasm] + Orthophosphate [cytoplasm]
   Note: Our studies indicate that several sex-steroid hormones are substrates for P-gp-mediated transport and are also able to induce P-gp expression at both the protein and mRNA level in vitro. Stimulation of P-gp ATPase catalytic activity by steroid hormones was also observed, suggesting physical interactions and identifying a need for further investigations to understand the in vivo effects of endogenous and synthetic steroid hormones on the expression and function of P-gp. Transport mechsniam similar to estrone-sulphate is assumed.

238. Transport of 2-Methoxyestrone, Extracellular
   2-Methoxyestrone [cytoplasm] + ATP [cytoplasm] + H2O [cytoplasm] → 2-Methoxyestrone [extracellular] + ADP [cytoplasm] + H+ [cytoplasm] + Orthophosphate [cytoplasm]
   Genes: ABCB1
   Note: Our studies indicate that several sex-steroid hormones are substrates for P-gp-mediated transport and are also able to induce P-gp expression at both the protein and mRNA level in vitro. Stimulation of P-gp ATPase catalytic activity by steroid hormones was also observed, suggesting physical interactions and identifying a need for further investigations to understand the in vivo effects of endogenous and synthetic steroid hormones on the expression and function of P-gp.

239. Transport of 16Alpha-Hydroxyestrone
   16Alpha-Hydroxyestrone [cytoplasm] ⇌ 16Alpha-Hydroxyestrone [extracellular]
   Note: curation of Harvey. Addition of new rxns to Recon for enabling accurate whole-body physiology. Genes/proteins for the metabolic reactions occurance in the respective organ come from Human proteome data by Kim et al. Corresponding metabolites needed to be mentioned with transport reactions.

240. Transport of 2-Hydroxyestradiol-17Beta, Extracellular
   2-Hydroxyestradiol [cytoplasm] + ATP [cytoplasm] + H2O [cytoplasm] → 2-Hydroxyestradiol [extracellular] + ADP [cytoplasm] + H+ [cytoplasm] + Orthophosphate [cytoplasm]
   Genes: ABCB1
   Note: Our studies indicate that several sex-steroid hormones are substrates for P-gp-mediated transport and are also able to induce P-gp expression at both the protein and mRNA level in vitro. Stimulation of P-gp ATPase catalytic activity by steroid hormones was also observed, suggesting physical interactions and identifying a need for further investigations to understand the in vivo effects of endogenous and synthetic steroid hormones on the expression and function of P-gp.

241. Transport of 2-Methoxyestradiol-17Beta, Extracellular
   2-Methoxyestradiol-17Beta [cytoplasm] + ATP [cytoplasm] + H2O [cytoplasm] → 2-Methoxyestradiol-17Beta [extracellular] + ADP [cytoplasm] + H+ [cytoplasm] + Orthophosphate [cytoplasm]
   Genes: ABCB1
   Note: Our studies indicate that several sex-steroid hormones are substrates for P-gp-mediated transport and are also able to induce P-gp expression at both the protein and mRNA level in vitro. Stimulation of P-gp ATPase catalytic activity by steroid hormones was also observed, suggesting physical interactions and identifying a need for further investigations to understand the in vivo effects of endogenous and synthetic steroid hormones on the expression and function of P-gp.

242. Passive Diffusion into Extracellular Space
   Coproporphyrin I [cytoplasm] → Coproporphyrin I [extracellular]
   Note: evidence in hepatocytes (basolateral membrane), passive excretion into urine of the fraction that is not excreted into bile

243. Transport of Lipoxin A4, Proton Symport
   Lipoxin A4 [cytoplasm] + H+ [cytoplasm] ⇌ Lipoxin A4 [extracellular] + H+ [extracellular]
   Note: This influx was sensitive to a number of anionic inhibitors, including 3,5-diiodosalicylic acid (K0.5 12 microM), pentachlorophenol (K0.5 25 microM), alpha-cyano-beta-(1-phenylindol-3-yl) acrylic acid, and the organomercurial agents mersalyl (K0.5 110 microM) and p-hydroxy-mercuribenzoate. Influx, which was Na+ and membrane voltage independent, exhibited a striking dependence on pH (negative log of dissociation 5.9), results compatible with an H+ + LXA4 anion cotransport system. The LXA4 carrier did not appear to interact with arachidonic acid, prostaglandin E2, 15(S)-hydroxy-(5Z,8Z,11Z,13E)-e

244. Transport of Lipoxin B4, Proton Symport
   Lipoxin B4 [cytoplasm] + H+ [cytoplasm] ⇌ Lipoxin B4 [extracellular] + H+ [extracellular]
   Note: This influx was sensitive to a number of anionic inhibitors, including 3,5-diiodosalicylic acid (K0.5 12 microM), pentachlorophenol (K0.5 25 microM), alpha-cyano-beta-(1-phenylindol-3-yl) acrylic acid, and the organomercurial agents mersalyl (K0.5 110 microM) and p-hydroxy-mercuribenzoate. Influx, which was Na+ and membrane voltage independent, exhibited a striking dependence on pH (negative log of dissociation 5.9), results compatible with an H+ + LXA4 anion cotransport system. The LXA4 carrier did not appear to interact with arachidonic acid, prostaglandin E2, 15(S)-hydroxy-(5Z,8Z,11Z,13E)-e

245. Assumed Passive Diffusion into Extracellular Space
   Picolinic Acid [cytoplasm] ⇌ Picolinic Acid [extracellular]
   Note: no evidence found for specific transporter

246. Transport of Anandamide, Diffusion
   Anandamide [cytoplasm] ⇌ Anandamide [extracellular]
   Note: Anandamide (AEA) uptake has been described over the last decade to occur by facilitated diffusion, but a protein has yet to be isolated.

247. Assumed Passive Diffusion into Extracellular Space
   2-Arachidonoylglycerol [cytoplasm] ⇌ 2-Arachidonoylglycerol [extracellular]
   Note: Passive endocannabinoid membrane transporter (EMT) is likely but not identified. Efficient uptake of these lipids may involve rate-limited simple diffusion, uptake through a putative membrane transporter, or lipid raft-mediated endocytosis depending upon the cell type.

248. Transport of 5, 6-EET, Active Transport
   5,6-Epoxy-8,11,14-eicosatrienoic Acid [cytoplasm] + ATP [cytoplasm] + H2O [cytoplasm] → 5,6-Epoxy-8,11,14-eicosatrienoic Acid [extracellular] + ADP [cytoplasm] + H+ [cytoplasm] + Orthophosphate [cytoplasm]
   Note: Energy required for efflux of long chain fatty acids. We surmised that E. coli already possesses the ability to secrete FFA via native drug efflux pumps or other transport machinery and sought to identify the genes responsible in this study such that they could be overexpressed to allow improved production of FFA.

249. Transport of 5, 6-EET, Diffusion
   5,6-Epoxy-8,11,14-eicosatrienoic Acid [cytoplasm] ⇌ 5,6-Epoxy-8,11,14-eicosatrienoic Acid [extracellular]
   Note: no evidence for such reaction,diffusion is assumed.

250. Transport of 8, 9-EET, Diffusion
   8,9-Epoxyeicosatrienoic Acid [cytoplasm] ⇌ 8,9-Epoxyeicosatrienoic Acid [extracellular]
   Note: no evidence for such reaction,diffusion is assumed.

251. Transport of 8, 9-EET, Active Transport
   8,9-Epoxyeicosatrienoic Acid [cytoplasm] + ATP [cytoplasm] + H2O [cytoplasm] → 8,9-Epoxyeicosatrienoic Acid [extracellular] + ADP [cytoplasm] + H+ [cytoplasm] + Orthophosphate [cytoplasm]
   Note: Energy required for efflux of long chain fatty acids. We surmised that E. coli already possesses the ability to secrete FFA via native drug efflux pumps or other transport machinery and sought to identify the genes responsible in this study such that they could be overexpressed to allow improved production of FFA.

252. Transport of 9 (10)-Epome, Active Transport
   9,10-Epoxyoctadecenoic acid (9(10)-EpOME) [cytoplasm] + ATP [cytoplasm] + H2O [cytoplasm] → 9,10-Epoxyoctadecenoic acid (9(10)-EpOME) [extracellular] + ADP [cytoplasm] + H+ [cytoplasm] + Orthophosphate [cytoplasm]
   Note: Energy required for efflux of long chain fatty acids. We surmised that E. coli already possesses the ability to secrete FFA via native drug efflux pumps or other transport machinery and sought to identify the genes responsible in this study such that they could be overexpressed to allow improved production of FFA.

253. Transport of 9 (10)-Epome, Diffusion
   9,10-Epoxyoctadecenoic acid (9(10)-EpOME) [cytoplasm] ⇌ 9,10-Epoxyoctadecenoic acid (9(10)-EpOME) [extracellular]
   Note: no evidence for such reaction,diffusion is assumed.

254. Transport of 12 (13)-Epome, FATP
   (9Z)-12,13-Epoxyoctadecenoic acid (12(13)-EpOME) [cytoplasm] + ATP [cytoplasm] + H2O [cytoplasm] → (9Z)-12,13-Epoxyoctadecenoic acid (12(13)-EpOME) [extracellular] + ADP [cytoplasm] + H+ [cytoplasm] + Orthophosphate [cytoplasm]
   Note: Energy required for long chain fatty acid efflux. We surmised that E. coli already possesses the ability to secrete FFA via native drug efflux pumps or other transport machinery and sought to identify the genes responsible in this study such that they could be overexpressed to allow improved production of FFA

255. Transport of 12 (13)-Epome, Diffusion
   (9Z)-12,13-Epoxyoctadecenoic acid (12(13)-EpOME) [cytoplasm] ⇌ (9Z)-12,13-Epoxyoctadecenoic acid (12(13)-EpOME) [extracellular]

256. Transport of Carnosine
   Carnosine [extracellular] ⇌ Carnosine [cytoplasm]

257. Transport of N-Carbamoyl-L-Aspartate
   N-Carbamoyl-L-Aspartate [extracellular] ⇌ N-Carbamoyl-L-Aspartate [cytoplasm]

258. Assumed Passive Diffusion into Extracellular Space
   Malonic Dialdehyde [cytoplasm] ⇌ Malonic Dialdehyde [extracellular]
   Note: evidence of concentration dependant uptake in fibroblasts of rats

259. Transport of 6-Oxo-Prostaglandin F1Alpha, Intracellular
   6-Oxo-Prostaglandin F1Alpha [endoplasmic_reticulum] ⇌ 6-Oxo-Prostaglandin F1Alpha [cytoplasm]
   Note: no evidence for such reaction,diffusion is assumed.

260. Transport of 5-S-Cysteinyldopa
   5-S-Cysteinyldopa [cytoplasm] ⇌ 5-S-Cysteinyldopa [extracellular]

261. Active Transport of 8-Dehydrocholesterol
   8-Dehydrocholesterol [cytoplasm] + ATP [cytoplasm] + H2O [cytoplasm] → 8-Dehydrocholesterol [extracellular] + ADP [cytoplasm] + H+ [cytoplasm] + Orthophosphate [cytoplasm]
   Note: no evidence for such reaction, transport mechanism similar to cholesterol is assumed.

262. Transport of 8-Dehydrocholesterol, Diffusion
   8-Dehydrocholesterol [cytoplasm] ⇌ 8-Dehydrocholesterol [extracellular]

263. Transport of HomocysteineThiolactone
   Homocysteine Thiolactone [cytoplasm] ⇌ Homocysteine Thiolactone [extracellular]
   Note: Freely diffuses.

264. Transport (ATP-Dependent) into Extracellular Space, EC 3.6.3.44
   11-Dehydrothromboxane B2 [cytoplasm] + ATP [cytoplasm] + H2O [cytoplasm] → 11-Dehydrothromboxane B2 [extracellular] + ADP [cytoplasm] + H+ [cytoplasm] + Orthophosphate [cytoplasm]
   Genes: ABCC4 or ABCC1

265. Transport of 9-Cis-Retinoate
   9-Cis-Retinoate [cytoplasm] ⇌ 9-Cis-Retinoate [extracellular]
   Note: No evidence found for such reaction, so diffusion assumed.

266. Transport (ATP-Dependent) into Extracellular Space, EC 3.6.3.44
   4-Hydroxy-2-Nonenal [cytoplasm] + ATP [cytoplasm] + H2O [cytoplasm] → 4-Hydroxy-2-Nonenal [extracellular] + ADP [cytoplasm] + H+ [cytoplasm] + Orthophosphate [cytoplasm]
   Genes: ABCC1

267. Transport for Beta-Hydroxy-Beta-Methylbutyrate
   Beta-Hydroxy-Beta-Methylbutyrate [cytoplasm] ⇌ Beta-Hydroxy-Beta-Methylbutyrate [extracellular]
   Note: no evidence for such reaction,diffusion is assumed.

268. Transport (ATP-Dependent) into Extracellular Space
   9,10-Hydroxyoctadec-12(Z)-Enoate [cytoplasm] + ATP [cytoplasm] + H2O [cytoplasm] → 9,10-Hydroxyoctadec-12(Z)-Enoate [extracellular] + ADP [cytoplasm] + H+ [cytoplasm] + Orthophosphate [cytoplasm]
   Note: Energy required for efflux of long chain fatty acids. We surmised that E. coli already possesses the ability to secrete FFA via native drug efflux pumps or other transport machinery and sought to identify the genes responsible in this study such that they could be overexpressed to allow improved production of FFA.

269. Transport (ATP-Dependent) into Extracellular Space
   12,13-Hydroxyoctadec-9(Z)-Enoate [cytoplasm] + ATP [cytoplasm] + H2O [cytoplasm] → 12,13-Hydroxyoctadec-9(Z)-Enoate [extracellular] + ADP [cytoplasm] + H+ [cytoplasm] + Orthophosphate [cytoplasm]
   Note: Energy required for efflux of long chain fatty acids. We surmised that E. coli already possesses the ability to secrete FFA via native drug efflux pumps or other transport machinery and sought to identify the genes responsible in this study such that they could be overexpressed to allow improved production of FFA.

270. Transport of 6, 7-Dihydroxy-1, 2, 3, 4-Tetrahydroisoquinoline
   6,7-Dihydroxy-1,2,3,4-Tetrahydroisoquinoline [cytoplasm] ⇌ 6,7-Dihydroxy-1,2,3,4-Tetrahydroisoquinoline [extracellular]
   Note: It is found in urine so it should be transported.

271. Transport of 5Alpha-Androstane-3Alpha, 17Beta-Diol, Extracellular
   5Alpha-Androstane-3Alpha,17Beta-Diol [cytoplasm] + ATP [cytoplasm] + H2O [cytoplasm] → 5Alpha-Androstane-3Alpha,17Beta-Diol [extracellular] + ADP [cytoplasm] + H+ [cytoplasm] + Orthophosphate [cytoplasm]
   Genes: ABCB1
   Note: Our studies indicate that several sex-steroid hormones are substrates for P-gp-mediated transport and are also able to induce P-gp expression at both the protein and mRNA level in vitro. Stimulation of P-gp ATPase catalytic activity by steroid hormones was also observed, suggesting physical interactions and identifying a need for further investigations to understand the in vivo effects of endogenous and synthetic steroid hormones on the expression and function of P-gp.

272. Transport of Allopregnanolone, Extracellular
   Allopregnanolone [cytoplasm] + ATP [cytoplasm] + H2O [cytoplasm] → Allopregnanolone [extracellular] + ADP [cytoplasm] + H+ [cytoplasm] + Orthophosphate [cytoplasm]
   Genes: ABCB1
   Note: Our studies indicate that several sex-steroid hormones are substrates for P-gp-mediated transport and are also able to induce P-gp expression at both the protein and mRNA level in vitro. Stimulation of P-gp ATPase catalytic activity by steroid hormones was also observed, suggesting physical interactions and identifying a need for further investigations to understand the in vivo effects of endogenous and synthetic steroid hormones on the expression and function of P-gp.

273. Transport of 6-Trans-Leukotriene B4, Active Transport
   6-Trans-Leukotriene B4 (5S,12R-Dihydroxy-6E,8E,10E,14Z-Eicosatetraenoic Acid) [cytoplasm] + ATP [cytoplasm] + H2O [cytoplasm] → 6-Trans-Leukotriene B4 (5S,12R-Dihydroxy-6E,8E,10E,14Z-Eicosatetraenoic Acid) [extracellular] + ADP [cytoplasm] + H+ [cytoplasm] + Orthophosphate [cytoplasm]
   Note: The transport of leukotriene C4 (LTC4) in membrane vesicles prepared from KCP-4 cells was facilitated by an ATP-dependent pump that appeared very similar to the GS-X pump. Transport mechanism similar to LTC4 is assumed.

274. Ce2512Te
   13-Docosenoate [cytoplasm] ⇌ 13-Docosenoate [extracellular]
   Note: taken from adipocyte model

275. Transport by Ent1/Ent2 into Extracellular Space
   Quinonoid Dihydrobiopterin [extracellular] ⇌ Quinonoid Dihydrobiopterin [cytoplasm]
   Genes: SLC29A2 or SLC29A1
   Evidence: PMID 20956085
   Note: The molecular basis of BH(2), and BH(4) across the plasma membrane is ENT2. hENT1 could also transport the pterins but less efficiently.  PMID: 20956085"

276. Transport of O-Methylhippurate, Extracellular
   O-Methylhippurate [cytoplasm] ⇌ O-Methylhippurate [extracellular]

277. Transport of Cis, Cis-11, 14-Eicosadienoyl Coenzyme A, Active Transport
   ATP [cytoplasm] + Cis,Cis-11,14-Eicosadienoic Acid [cytoplasm] + H2O [cytoplasm] → ADP [cytoplasm] + Cis,Cis-11,14-Eicosadienoic Acid [extracellular] + H+ [cytoplasm] + Orthophosphate [cytoplasm]
   Note: energy required for efflux of long chain fatty acids. We surmised that E. coli already possesses the ability to secrete FFA via native drug efflux pumps or other transport machinery and sought to identify the genes responsible in this study such that they could be overexpressed to allow improved production of FFA.

278. Transport of Cis, Cis-11, 14-Eicosadienoyl Coenzyme A, Diffusion
   Cis,Cis-11,14-Eicosadienoic Acid [cytoplasm] ⇌ Cis,Cis-11,14-Eicosadienoic Acid [extracellular]
   Note: no evidence for such reaction,diffusion is assumed.

279. Transport (ATP-Dependent) into Extracellular Space
   15-Deoxy-Prostaglandin J2 [cytoplasm] + ATP [cytoplasm] + H2O [cytoplasm] → 15-Deoxy-Prostaglandin J2 [extracellular] + ADP [cytoplasm] + H+ [cytoplasm] + Orthophosphate [cytoplasm]
   Genes: ABCC4 or ABCC1

280. Transport of 5-S-Glutathionyl-Dopamine, EC 3.6.3.44
   5-S-Glutathionyl-Dopamine [cytoplasm] + ATP [cytoplasm] + H2O [cytoplasm] → 5-S-Glutathionyl-Dopamine [extracellular] + ADP [cytoplasm] + H+ [cytoplasm] + Orthophosphate [cytoplasm]
   Genes: RALBP1 or ABCC1
   Note: Comound was found in CSF, so it needs to be secreted. Gsh conjugate is transported out the cells and hydrolyzed by ggt and dipeptidases to the corresponding cys-dopamine. RLIP76 (10928) can  catalyze transport of glutathione conjugates. RLIP76 is a multifunctional protein important for utilizing the energy currency adenosine triphosphate to transport various chemical materials outside

281. Transport of 5-S-Glutathionyl-L-Dopa, EC 3.6.3.44
   5-S-Glutathionyl-L-Dopa [cytoplasm] + ATP [cytoplasm] + H2O [cytoplasm] → 5-S-Glutathionyl-L-Dopa [extracellular] + ADP [cytoplasm] + H+ [cytoplasm] + Orthophosphate [cytoplasm]
   Genes: RALBP1 or ABCC1
   Note: Compound was found in CSF, so it needs to be secreted. RLIP76 (10928) and MRP1 (4363) are known by being capable to transport glutathione conjugates.

282. Transport of 21-Hydroxyallopregnanolone, Extracellular
   21-Hydroxyallopregnanolone [cytoplasm] + ATP [cytoplasm] + H2O [cytoplasm] → 21-Hydroxyallopregnanolone [extracellular] + ADP [cytoplasm] + H+ [cytoplasm] + Orthophosphate [cytoplasm]
   Genes: ABCB1
   Note: Our studies indicate that several sex-steroid hormones are substrates for P-gp-mediated transport and are also able to induce P-gp expression at both the protein and mRNA level in vitro. Stimulation of P-gp ATPase catalytic activity by steroid hormones was also observed, suggesting physical interactions and identifying a need for further investigations to understand the in vivo effects of endogenous and synthetic steroid hormones on the expression and function of P-gp.

283. Transport of 6, 7-Dihydroxy-1, 2, 3, 4-Tetrahydroisoquinoline
   1,2-Dehydrosalsolinol [cytoplasm] ⇌ 1,2-Dehydrosalsolinol [extracellular]
   Note: It is found in urine so it should be transported

284. Peroxynitrite Diffusion, Cytosol
   Peroxynitrite [cytoplasm] ⇌ Peroxynitrite [extracellular]
   Note: Small molecule allows diffusion

285. Transport of 15(R)-HEPE, Extracellular Space, Active Transport, EC 3.1.2.2
   15R-Hydroxy-5Z,8Z,11Z,13E,17Z-Eicosapentaenoic Acid [cytoplasm] + ATP [cytoplasm] + H2O [cytoplasm] → 15R-Hydroxy-5Z,8Z,11Z,13E,17Z-Eicosapentaenoic Acid [extracellular] + ADP [cytoplasm] + H+ [cytoplasm] + Orthophosphate [cytoplasm]
   Note: Energy required for efflux of long chain fatty acids. We surmised that E. coli already possesses the ability to secrete FFA via native drug efflux pumps or other transport machinery and sought to identify the genes responsible in this study such that they could be overexpressed to allow improved production of FFA.